One subsystem of KBase model GCF_000012985.1, a genome-scale metabolic model of Hahella chejuensis KCTC 2396: 7 reactions and 19 genes.
The model file names no subsystems; reactions are grouped by the subsystem or pathway that their identifiers have in BiGG, VMH, KEGG or MetaCyc, so a group may be only a fragment of its pathway.

- H+ [extracellular space] + Nitrite [extracellular space] <=> H+ [cytosol] + Nitrite [cytosol]. nitrite transport in via proton symport, reversible, encoded by HCH_RS26090 and HCH_RS17855 and HCH_RS17945 and HCH_RS17850.
- H2O [cytosol] + ATP [cytosol] + Cd2+ [cytosol] => ADP [cytosol] + Phosphate [cytosol] + H+ [cytosol] + Cd2+ [extracellular space]. Cadmium-translocating P-type ATPase (EC 3.6.3.3, 3.6.3.46, 3.A.3.-.-), encoded by HCH_RS30385 and HCH_RS30390.
- H2O [cytosol] + ATP [cytosol] + Fe2+ [extracellular space] => ADP [cytosol] + Phosphate [cytosol] + H+ [cytosol] + Fe2+ [cytosol]. iron (II) transport via ABC system, encoded by HCH_RS17160.
- H2O [cytosol] + ATP [cytosol] + Phosphate [extracellular space] <=> ADP [cytosol] + 2 Phosphate [cytosol] + H+ [cytosol]. phosphate-transporting ATPase (EC 3.6.3.27, 3.A.1.7.-, 7.3.2.1), encoded by HCH_RS03385 and HCH_RS03395 and HCH_RS03390 and HCH_RS03375.
- H2O [cytosol] + ATP [cytosol] + Zn2+ [extracellular space] => ADP [cytosol] + Phosphate [cytosol] + Zn2+ [cytosol] + H+ [cytosol]. zinc transport via ABC system (EC 3.A.1.15.-, 7.2.2.s), encoded by HCH_RS02445 and HCH_RS13280 and HCH_RS13260 and HCH_RS13275 and HCH_RS10950 and HCH_RS13250 and HCH_RS13255 and HCH_RS02440.
- H2O [cytosol] + ATP [cytosol] + fe3 [extracellular space] => ADP [cytosol] + Phosphate [cytosol] + H+ [cytosol] + fe3 [cytosol]. ATP phosphohydrolase (ferric-ion-transporting) (EC 3.6.3.30, 7.2.2.e), no gene assigned.
- H2O [cytosol] + ATP [cytosol] + Hg2+ [cytosol] => ADP [cytosol] + Phosphate [cytosol] + H+ [cytosol] + Hg2+ [extracellular space]. Mercury (Hg+2) ABC transporter, encoded by HCH_RS30385 and HCH_RS30390.

Subsystem: Inorganic Ion Transport and Metabolism